YT_bin_21_pep (JianfengLiu1/Biohydrogen_GEMs_iMeta): Central Metabolism
Organism: an organism or community that the file does not name
5 reactions and 3 genes.
The model file names no subsystems; reactions are grouped by the subsystem or pathway that their identifiers have in BiGG, VMH, KEGG or MetaCyc, so a group may be only a fragment of its pathway.

reaction | equation | compartment | EC | gene rule | PMID
Oxidative decarboxylation of acetolacate chemical | (S)-2-Acetolactate + H+ + 0.5 O2 -> CO2 + Diacetyl + H2O | cytosol | - | - | -
Isobutyryl-CoA mutase | Butanoyl-CoA <-> Isobutyryl-CoA | cytosol | 5.4.99.13 | - | -
Pyruvate,phosphate dikinase. | ATP + Phosphate + Pyruvate -> AMP + H+ + Phosphoenolpyruvate + Diphosphate | cytosol | 2.7.9.1 | YT_bin_21_GM001185 | -
2-ketoglutarate ferredoxin oxidoreductase | 2-Oxoglutarate + CoA + Ferredoxin (oxidized form 4:2) <-> CO2 + Ferredoxin (reduced form 4:2) + H+ + Succinyl-CoA | cytosol | - | - | -
3-oxoacid CoA-transferase (Succinyl-CoA: acetoacetate) | Acetoacetate + Succinyl-CoA <-> Acetoacetyl-CoA + Succinate | cytosol | 2.8.3.5 | YT_bin_21_GM001227 or (YT_bin_21_GM001226 and YT_bin_21_GM001227) | -